One subsystem of Path2Models BMID000000142303, a genome-scale metabolic model of Bifidobacterium animalis subsp. lactis Bi-07: 7 reactions and 7 genes.
The model assigns no subsystems; reactions are grouped by the KEGG pathway of their KEGG reaction, so a group may be only a fragment of its pathway. Arrows are two-way because the pipeline did not curate directions.

reaction | equation | compartment | EC | gene rule | PMID
D-Ribulose-5-phosphate 3-epimerase | D-xylulose 5-phosphate(2-) <=> D-ribulose 5-phosphate(2-) | intracellular | 5.1.3.1 | W91_0815 | -
L-Arabinose aldose-ketose-isomerase | L-arabinopyranose <=> L-Ribulose | intracellular | 5.3.1.4 | W91_0065 | -
L-ribulose-5-phosphate 4-epimerase | D-xylulose 5-phosphate(2-) <=> L-ribulose 5-phosphate(2-) | intracellular | 5.1.3.4 | W91_0064 | -
ATP:D-xylulose 5-phosphotransferase | H(+) + D-xylulose 5-phosphate(2-) + ADP <=> ATP + D-Xylulose | intracellular | 2.7.1.17 | W91_0540 | -
D-xylose aldose-ketose-isomerase | D-xylose <=> D-Xylulose | intracellular | 5.3.1.5 | W91_0529 | -
UTP:alpha-D-glucose-1-phosphate uridylyltransferase | H(+) + diphosphate(3-) + UDP-D-glucose(2-) <=> H(+) + UTP (3-) + alpha-D-glucose 1-phosphate(2-) | intracellular | 2.7.7.9 | W91_0831 | -
UDP-glucose:NAD+ 6-oxidoreductase | H2O + UDP-D-glucose(2-) + 2 NAD(+) <=> 3 H(+) + 2 NADH(2-) + UDP-alpha-D-glucuronate(3-) | intracellular | 1.1.1.22 | W91_1426 | -

Subsystem: Pentose and glucuronate interconversions